A KEGG organism pathway
Organism: Chlamydia trachomatis L2b/Canada2 (Prokaryotes > Bacteria > Chlamydiota > Chlamydia)
Projected from a reference pathway through KEGG orthologs, so not all of it need apply to this organism.

## Reactions
Dephospho-CoA => CoA. ATP + Dephospho-CoA <=> ADP + CoA (R00130, EC 2.7.1.24). Catalysed by dephospho-CoA kinase: L2BCAN2_00517.
CoA + Apo-[acyl-carrier protein] => Acyl-carrier protein + Adenosine 3',5'-bisphosphate. CoA + Apo-[acyl-carrier protein] <=> Adenosine 3',5'-bisphosphate + Acyl-carrier protein (R01625, EC 2.7.8.7). Catalysed by holo-[acyl-carrier protein] synthase: L2BCAN2_00101.

The pathway described above: Pantothenate and CoA biosynthesis - Chlamydia trachomatis L2b/Canada2
KEGG pathway ctln00770
Class: Metabolism > Metabolism of cofactors and vitamins
